Model Exported from COBRA Toolbox (emilpaulitz/PCM): porphyrin and chlorophyll metabolism
Organism: Arabidopsis thaliana
30 reactions and 38 genes.

1. chlorophyllide-a:NADP+ oxidoreductase, EC 1.3.1.75
   NADPH + Divinyl chlorophyllide a <=> NADP+ + H+, proton + Chlorophyllide a  (chloroplast)
   Genes: LOC11443863

2. Chlorophyllide-a:NADP+ 7,8-oxidoreductase, EC 1.3.1.33
   NADP+ + Chlorophyllide a <=> NADPH + H+, proton + Protochlorophyllide  (chloroplast)
   Genes: LOC25487370 or lcl_NC_053043.1_prot_XP_013464736.1_3409

3. L-glutamate-semialdehyde: NADP+ oxidoreductase(L-glutamyl-tRNA(Glu)-forming), EC 1.2.1.70
   NADPH + H+, proton + L-Glutamyl-tRNA(Glu) <=> NADP+ + tRNA(Glu) + S-4-Amino-5-oxopentanoate  (chloroplast)
   Genes: LOC11407725 or LOC11421100 or LOC11437109

4. (S)-4-Amino-5-oxopentanoate 4,5-aminomutase, EC 5.4.3.8
   S-4-Amino-5-oxopentanoate => 5-Aminolevulinate  (chloroplast)
   Genes: LOC11420447 or lcl_NC_053044.1_prot_XP_003604059.1_6022

5. porphobilinogen synthase, EC 4.2.1.24
   2 5-Aminolevulinate => 2 H2O, water + H+, proton + Porphobilinogen  (chloroplast)
   Genes: LOC11422203 or lcl_NC_053044.1_prot_XP_003602068.1_3961 or lcl_NC_053044.1_prot_XP_039687574.1_3962

6. uroporphyrinogen I synthetase d0, EC 2.5.1.61
   H2O, water + 4 Porphobilinogen => 4 Ammonia + Hydroxymethylbilane  (chloroplast)
   Genes: LOC11441634 or lcl_NC_053045.1_prot_XP_003607331.1_3127

7. URO-synthase_d0, EC 4.2.1.75
   Hydroxymethylbilane <=> H2O, water + Uroporphyrinogen_III  (chloroplast)
   Genes: LOC11423221

8. Mg-protoporphyrin IX magnesio-lyase d0, EC 6.6.1.1
   H2O, water + Adenosine 5-triphosphate + Magnesium_cation + Protoporphyrin <=> Adenosine 5-diphosphate + Orthophosphate + 3 H+, proton + Magnesium_protoporphyrin  (chloroplast)
   Genes: (lcl_NC_053046.1_prot_XP_003610971.1_331 and lcl_NC_053043.1_prot_XP_003593716.1_611 and lcl_NC_053042.1_prot_XP_039691220.1_2358) or (lcl_NC_053046.1_prot_XP_003610971.1_331 and lcl_NC_053042.1_prot_XP_039691220.1_2358 and lcl_NC_053043.1_prot_XP_003593716.1_611)

9. chlorophyllide-a:NADP+ 7,8-oxidoreductase, EC 1.3.1.33
   NADP+ + Divinyl chlorophyllide a <=> NADPH + 3 H+, proton + Divinylprotochlorophyllide  (chloroplast)
   Genes: LOC25487370 or lcl_NC_053043.1_prot_XP_013464736.1_3409

10. chlorophyllide-a:NADP+ oxidoreductase, EC 1.3.1.75
   NADPH + H+, proton + Divinylprotochlorophyllide => NADP+ + Protochlorophyllide  (chloroplast)
   Genes: LOC11443863

11. chlorophyllide-a,NADPH:oxygen 7(1)-oxidoreductase (hydroxylating), EC 1.14.13.122
   NADPH + O2, oxygen + H+, proton + Chlorophyllide a => H2O, water + NADP+ + 7(1)-Hydroxychlorophyllide_a  (chloroplast)
   Genes: LOC11422505

12. 7-hydroxymethyl chlorophyll a reductase, EC 1.17.7.2
   2 H+, proton + 2 Reduced ferredoxin + 7(1)-Hydroxychlorophyll_a <=> H2O, water + 2 Oxidized ferredoxin + [PR010401] Chlorophyll_a  (chloroplast)
   Genes: lcl_NC_053042.1_prot_XP_013467142.1_1987

13. Fe(II):oxygen oxidoreductase;, EC 1.16.3.1
   O2, oxygen + 4 H+, proton + 4 Fe2+ <=> 2 H2O, water + 4 Fe3+  (chloroplast)
   Genes: FER4 [At2g40300] or FER1 [At5g01600] or FER2 [At3g11050] or FER3 [At3g56090]

14. chlorophyll synthase, EC 2.5.1.62
   H+, proton + Chlorophyllide a + [PR010401] Phytyl_diphosphate <=> Diphosphate, Pyrophosphate + [PR010401] Chlorophyll_a  (chloroplast)
   Genes: LOC25498789 or lcl_NC_053048.1_prot_XP_013449185.1_2135 or lcl_NC_053048.1_prot_XP_013449186.1_2134

15. chlorophyll synthase, EC 2.5.1.62
   2 H+, proton + [PR010401] Phytyl_diphosphate + Chlorophyllide_b <=> Diphosphate, Pyrophosphate + [PR010401] Chlorophyll_b  (chloroplast)
   Genes: LOC25498789 or lcl_NC_053048.1_prot_XP_013449185.1_2135 or lcl_NC_053048.1_prot_XP_013449186.1_2134

16. chlorophyllide b reductase d0, EC 1.1.1.294
   NAD+ + 7(1)-Hydroxychlorophyll_a <=> NADH + [PR010401] Chlorophyll_b  (chloroplast)
   Genes: LOC25501138 or lcl_NC_053049.1_prot_XP_013445197.1_1866

17. chlorophyllide b reductase d0, EC 1.1.1.294
   NADP+ + 7(1)-Hydroxychlorophyll_a <=> NADPH + [PR010401] Chlorophyll_b  (chloroplast)
   Genes: LOC25501138 or lcl_NC_053049.1_prot_XP_013445197.1_1866

18. 7(1)-hydroxychlorophyllide-a,NADPH:oxygen 7(1)-oxidoreductase, EC 1.14.13.122
   NADPH + O2, oxygen + H+, proton + 7(1)-Hydroxychlorophyllide_a => 2 H2O, water + NADP+ + Chlorophyllide_b  (chloroplast)
   Genes: LOC11422505

19. chlorophyllide b reductase d0, EC 1.1.1.294
   NAD+ + 7(1)-Hydroxychlorophyllide_a <=> NADH + H+, proton + Chlorophyllide_b  (chloroplast)
   Genes: LOC25501138 or lcl_NC_053049.1_prot_XP_013445197.1_1866

20. chlorophyllide-a oxygenase, EC 1.14.13.122
   2 NADPH + 2 O2, oxygen + 2 H+, proton + Chlorophyllide a => 3 H2O, water + 2 NADP+ + Chlorophyllide_b  (chloroplast)
   Genes: LOC11422505

21. chlorophyllide b reductase d0, EC 1.1.1.294
   NADP+ + 7(1)-Hydroxychlorophyllide_a <=> NADPH + H+, proton + Chlorophyllide_b  (chloroplast)
   Genes: LOC25501138 or lcl_NC_053049.1_prot_XP_013445197.1_1866

22. uroporphyrinogen III decarboxylase d0, EC 4.1.1.37
   4 H+, proton + Uroporphyrinogen_III => 4 CO2, carbon dioxide + Coproporphyrinogen_III  (chloroplast)
   Genes: LOC11416440 or LOC11419047

23. coproporphyrinogen III oxidase d0, EC 1.3.3.3
   O2, oxygen + 2 H+, proton + Coproporphyrinogen_III => 2 H2O, water + 2 CO2, carbon dioxide + Protoporphyrinogen_IX  (chloroplast)
   Genes: LOC11425298 or lcl_NC_053046.1_prot_XP_003618085.1_4717

24. protoporphyrinogen-IX:oxygen oxidoreductase, EC 1.3.3.4
   3 O2, oxygen + Protoporphyrinogen_IX => 3 Hydrogen peroxide + Protoporphyrin  (chloroplast)
   Genes: LOC25484740

25. protoheme ferro-lyase (protoporphyrin-forming), EC 4.98.1.1
   Protoporphyrin + Fe2+ <=> 2 H+, proton + Heme  (chloroplast)
   Genes: FC1 [At5g26030] or FC2 [At2g30390]

26. magnesium-protoporphyrin IX monomethyl ester (oxidative) cyclase, EC 1.14.13.81
   NADPH + O2, oxygen + H+, proton + Magnesium protoporphyrin monomethyl ester => H2O, water + NADP+ + 13(1)-Hydroxy-magnesium-protoporphyrin IX 13-monomethyl ester  (chloroplast)
   Genes: LOC11420139 or lcl_NC_053048.1_prot_XP_003624856.1_3226

27. magnesium-protoporphyrin IX monomethyl ester (oxidative) cyclase, EC 1.14.13.81
   NADPH + O2, oxygen + H+, proton + 13(1)-Hydroxy-magnesium-protoporphyrin IX 13-monomethyl ester => 2 H2O, water + NADP+ + 13(1)-Oxo-magnesium-protoporphyrin IX 13-monomethyl ester  (chloroplast)
   Genes: LOC11420139 or lcl_NC_053048.1_prot_XP_003624856.1_3226

28. magnesium-protoporphyrin IX monomethyl ester (oxidative) cyclase, EC 1.14.13.81
   NADPH + O2, oxygen + 13(1)-Oxo-magnesium-protoporphyrin IX 13-monomethyl ester => 2 H2O, water + NADP+ + Divinylprotochlorophyllide  (chloroplast)
   Genes: LOC11420139 or lcl_NC_053048.1_prot_XP_003624856.1_3226

29. S-adenosyl-L-methionine:magnesium-protoporphyrin-IX O-methyltransferase, EC 2.1.1.11
   S-Adenosylmethionine + Magnesium_protoporphyrin <=> Adenosylhomocysteine + Magnesium protoporphyrin monomethyl ester  (chloroplast)

30. glutamate-tRNA synthetase, EC 6.1.1.17
   Adenosine 5-triphosphate + Glutamate + tRNA(Glu) => Diphosphate, Pyrophosphate + Adenosine 5-monophosphate + L-Glutamyl-tRNA(Glu)  (chloroplast)
   Genes: LOC25500188